# Polyketide sugar unit biosynthesis - Pseudomonas sp. HS6
KEGG pathway pshs00523
Organism: Pseudomonas sp. HS6 (Prokaryotes > Bacteria > other Gammaproteobacteria > Pseudomonas)
Derived from the reference map by orthology, which does not show that the pathway is active here.
Class: Metabolism > Metabolism of terpenoids and polyketides

[dTDP-L-Rha biosynthesis, Glc-1P => dTDP-L-Rha (module M00793, complete in this genome)]
Step 1: D-Glucose 1-phosphate => dTDP-glucose. dTTP + D-Glucose 1-phosphate <=> Diphosphate + dTDP-glucose (R02328, EC 2.7.7.24). Catalysed by glucose-1-phosphate thymidylyltransferase: rfbA (JJN09_03820), rfbA (JJN09_17655).
Step 2: dTDP-glucose => dTDP-4-oxo-6-deoxy-D-glucose. dTDP-glucose <=> dTDP-4-oxo-6-deoxy-D-glucose + H2O (R06513, EC 4.2.1.46). Catalysed by dTDP-glucose 4,6-dehydratase: rfbB (JJN09_03825), rfbB (JJN09_17645).
Step 3: dTDP-4-oxo-6-deoxy-D-glucose <=> dTDP-4-dehydro-beta-L-rhamnose (R06514, EC 5.1.3.13). Catalysed by dTDP-4-dehydrorhamnose 3,5-epimerase: rfbC (JJN09_24280), rfbC (JJN09_25490).
Step 4: dTDP-4-dehydro-beta-L-rhamnose => dTDP-L-rhamnose. dTDP-L-rhamnose + NADP+ <=> dTDP-4-dehydro-beta-L-rhamnose + NADPH + H+ (R02777, EC 1.1.1.133). Catalysed by dTDP-4-dehydrorhamnose reductase: rfbD (JJN09_17650), JJN09_22925.

[Modules complete in this genome]
dTDP-L-Rha biosynthesis, Glc-1P => dTDP-L-Rha (M00793)
